Organism: Rattus norvegicus
Category: Metabolite Pathway / Metabolic
Propagated by homology from SMP0020409

## Summary
A triglyceride (TG, triacylglycerol, TAG, or triacylglyceride) is an ester derived from glycerol and three fatty acids. Triglycerides are the main constituents of body fat in humans and other animals, as well as vegetable fat. They are also present in the blood to enable the bidirectional transference of adipose fat and blood glucose from the liver, and are a major component of human skin oils. (Wikipedia) De novo biosynthesis of triglycerides is also known as the phosphatidic acid pathway, and it is mainly associated with the liver and adipose tissue. All membrane-localized enzymes are coloured dark green in the image. First, dihydroxyacetone phosphate (or glycerone phosphate) from glycolysis is used by the cytosolic enzyme glycerol-3-phosphate dehydrogenase [NAD(+)] to synthesize sn-glycerol 3-phosphate. Second, the mitochondrial outer membrane enzyme glycerol-3-phosphate acyltransferase esterifies an acyl-group to the sn-1 position of sn-glycerol 3-phosphate to form 1-acyl-sn-glycerol 3-phosphate (lysophosphatidic acid or LPA). The next three steps are localized to the endoplasmic reticulum membrane. The enzyme 1-acyl-sn-glycerol-3-phosphate acyltransferase converts LPA into phosphatidic acid (1,2-diacyl-sn-glycerol 3-phosphate) by esterifying an acyl-group to the sn-2 position of the glycerol backbone. Next, magnesium-dependent phosphatidate phosphatase catalyzes the conversion of phosphatidic acid into diacylglycerol. Last, the enzyme diacylglycerol O-acyltransferase synthesizes triacylglycerol from diacylglycerol and a fatty acyl-CoA.

## Reactions among these elements
1. Dihydroxyacetone phosphate + NADH => Glycerol 3-phosphate + NAD; catalyst: Glycerol-3-phosphate dehydrogenase [NAD(+)], cytoplasmic
2. Tetracosanoyl-CoA   + Glycerol 3-phosphate => Coenzyme A + LysoPA(24:0/0:0); catalyst: Glycerol-3-phosphate acyltransferase (Gpat2)
3. LysoPA(24:0/0:0) + γ-Linolenoyl-CoA => Coenzyme A + PA(24:0/18:3(6Z,9Z,12Z)); catalyst: 1-Acyl-sn-glycerol-3-phosphate acyltransferase
4. PA(24:0/18:3(6Z,9Z,12Z)) + Water => DG(24:0/18:3(6Z,9Z,12Z)/0:0) + Phosphate; catalyst: Phosphatidate phosphatase
5. DG(24:0/18:3(6Z,9Z,12Z)/0:0) + Myristoleoyl-CoA => TG(24:0/18:3(6Z,9Z,12Z)/14:1(9Z)) + Coenzyme A; catalyst: Diacylglycerol O-acyltransferase

## Proteins
Glycerol-3-phosphate dehydrogenase [NAD(+)], cytoplasmic (Gpd1, Q5I0F4)

## Metabolites
Coenzyme A; DG(24:0/18:3(6Z,9Z,12Z)/0:0); Dihydroxyacetone phosphate; Glycerol 3-phosphate; Hydrogen Ion; LysoPA(24:0/0:0); Myristoleoyl-CoA; NAD; NADH; PA(24:0/18:3(6Z,9Z,12Z)); Phosphate; Tetracosanoyl-CoA  ; TG(24:0/18:3(6Z,9Z,12Z)/14:1(9Z)); Water; γ-Linolenoyl-CoA

## References
PMID 15057822, PMID 22673903

Pathway: De Novo Triacylglycerol Biosynthesis TG(24:0/18:3(6Z,9Z,12Z)/14:1(9Z)) (SMP0170225)